Rm1021_BL225C (diCenzo-GC/S_meliloti_pSymA_swapping): Biotin metabolism
Organism: an organism or community that the file does not name
4 reactions and 5 genes.
The model file names no subsystems; reactions are grouped by the subsystem or pathway that their identifiers have in BiGG, VMH, KEGG or MetaCyc, so a group may be only a fragment of its pathway.

1. Biotin:CoA ligase (AMP-forming), EC 6.2.1.11, 6.3.4.10, 6.3.4.11
   PPi + Biotinyl-5-AMP <-> BIOT + H+ + ATP  (cytoplasm)
   Genes: smc01928 or smc01928

2. 6-Carboxyhexanoyl-CoA:L-alanine C-carboxyhexanoyltransferase, EC 2.3.1.47
   H+ + L-Alanine + Pimeloyl-CoA -> CoA + CO2 + 8-Amino-7-oxononanoate  (cytoplasm)
   Genes: smc02272 or smc02272

3. S-Adenosyl-L-methionine:8-amino-7-oxononanoate aminotransferase, EC 2.6.1.62
   S-Adenosyl-L-methionine + 8-Amino-7-oxononanoate <-> S-Adenosyl-4-methylthio-2-oxobutanoate + 7-8-Diaminononanoate  (cytoplasm)
   Genes: (Annotated_BL225C.CDS.13006 or Annotated_BL225C.CDS.10624) or False

4. Biotinyl-5'-AMP:apo-[carboxylase] ligase (AMP-forming), EC 6.3.4.10, 6.3.4.11, 6.3.4.15
   Biotinyl-5-AMP -> Holo-[carboxylase] + AMP  (cytoplasm)
   Genes: smc01928 or smc01928

Genes: smc01928, smc02272, Annotated_BL225C.CDS.13006, Annotated_BL225C.CDS.10624, False